# Phosphatidylcholine Biosynthesis PC(16:1(9Z)/20:3(8Z,11Z,14Z)) (SMP0080552, PW081568)

Organism: Bos taurus
Category: Metabolite Pathway / Metabolic
Propagated by homology from SMP0014348

## Description
Phosphatidylcholines (PC) are a class of phospholipids that incorporate a phosphocholine headgroup into a diacylglycerol backbone. They are the most abundant phospholipid in eukaryotic cell membranes and has both structural and signalling roles. In eukaryotes, there exist two phosphatidylcholine biosynthesis pathways: the Kennedy pathway and the methylation pathway. The Kennedy pathway begins with the direct phosphorylation of free choline into phosphocholine followed by conversion into CDP-choline and subsequently phosphatidylcholine. It is the major synthesis route in animals. The methylation pathway involves the 3 successive methylations of phosphatidylethanolamine to form phosphatidylcholine. The first reaction of the Kennedy pathway involves the cytosol-localized enzyme choline/ethanolamine kinase catalyzing the conversion of choline into phosphocholine. Second, choline-phosphate cytidylyltransferase, localized to the endoplasmic reticulum membrane, catalyzes the conversion of phosphocholine to CDP-choline. Last, choline/ethanolaminephosphotransferase catalyzes phosphatidylcholine biosynthesis from CDP-choline. It requires either magnesium or manganese ions as cofactors. A parallel Kennedy pathway forms phosphatidylethanolamine from ethanolamine - the only difference being a different enzyme, ethanolamine-phosphate cytidylyltransferase, catalyzing the second step. Phosphatidylethanolamine is also synthesized from phosphatidylserine in the mitochondrial membrane by phosphatidylserine decarboxylase. Phosphatidylethanolamine funnels into the methylation pathway in which phosphatidylethanolamine N-methyltransferase (PEMT) then catalyzes three sequential N-methylation steps to convert phosphatidylethanolamine to phosphatidylcholine. PEMT uses S-adenosyl-L-methionine as a methyl donor.

## Reactions and transport
1. PS(16:1(9Z)/20:3(8Z,11Z,14Z)) => PE(16:1(9Z)/20:3(8Z,11Z,14Z)) + Carbon dioxide; catalysed by Phosphatidylserine decarboxylase proenzyme, mitochondrial (PISD)
2. Transport: PE(16:1(9Z)/20:3(8Z,11Z,14Z)) [Mitochondrial Inner Membrane] => PE(16:1(9Z)/20:3(8Z,11Z,14Z)) [Mitochondrial membrane]
3. Transport: PE(16:1(9Z)/20:3(8Z,11Z,14Z)) [Endoplasmic Reticulum Membrane] => PE(16:1(9Z)/20:3(8Z,11Z,14Z)) [Mitochondrial membrane]
4. PE(16:1(9Z)/20:3(8Z,11Z,14Z)) + S-Adenosylmethionine => S-Adenosylhomocysteine + PE-NMe(16:1(9Z)/20:3(8Z,11Z,14Z)); catalysed by Phosphatidylethanolamine N-methyltransferase (PEMT)
5. PE-NMe(16:1(9Z)/20:3(8Z,11Z,14Z)) + S-Adenosylmethionine => S-Adenosylhomocysteine + PE-NMe2(16:1(9Z)/20:3(8Z,11Z,14Z)); catalysed by Phosphatidylethanolamine N-methyltransferase (PEMT); EC 2.1.1.71
6. PE-NMe2(16:1(9Z)/20:3(8Z,11Z,14Z)) + S-Adenosylmethionine => S-Adenosylhomocysteine + PC(16:1(9Z)/20:3(8Z,11Z,14Z)); catalysed by Phosphatidylethanolamine N-methyltransferase (PEMT); EC 2.1.1.71
7. Transport: PC(16:1(9Z)/20:3(8Z,11Z,14Z)) [Endoplasmic Reticulum Membrane] => PC(16:1(9Z)/20:3(8Z,11Z,14Z)) [Mitochondrial membrane]
8. Ethanolamine + Adenosine triphosphate => Adenosine diphosphate + Hydrogen Ion + O-Phosphoethanolamine; catalysed by Choline kinase alpha (CHKA); EC 2.7.1.82
9. Cytidine triphosphate + O-Phosphoethanolamine => CDP-Ethanolamine + Pyrophosphate; catalysed by Ethanolamine-phosphate cytidylyltransferase (PCYT2); EC 2.7.7.14
10. CDP-Ethanolamine + DG(16:1(9Z)/20:3(8Z,11Z,14Z)/0:0) => Cytidine monophosphate + PE(16:1(9Z)/20:3(8Z,11Z,14Z)); catalysed by Ethanolaminephosphotransferase 1 (SELENOI)
11. Choline + Adenosine triphosphate => Adenosine diphosphate + Phosphorylcholine; catalysed by Choline kinase alpha (CHKA)
12. Cytidine triphosphate + Phosphorylcholine => CDP-Choline + Pyrophosphate; catalysed by Ethanolamine-phosphate cytidylyltransferase (PCYT2); EC 2.7.7.15
13. CDP-Choline + DG(16:1(9Z)/20:3(8Z,11Z,14Z)/0:0) => Cytidine monophosphate + Hydrogen Ion + PC(16:1(9Z)/20:3(8Z,11Z,14Z)); catalysed by Ethanolaminephosphotransferase 1 (SELENOI)

## Proteins
Phosphatidylethanolamine N-methyltransferase (PEMT, Q7YRH6); Phosphatidylserine decarboxylase proenzyme, mitochondrial (PISD, Q58DH2); Ethanolamine-phosphate cytidylyltransferase (PCYT2, Q5EA75); Choline kinase alpha (CHKA, F1MI39); Ethanolaminephosphotransferase 1 (SELENOI, Q17QM4)

## Metabolites
Adenosine diphosphate; Adenosine triphosphate; CDP-Choline; CDP-Ethanolamine; Carbon dioxide; Choline; Cytidine monophosphate; Cytidine triphosphate; DG(16:1(9Z)/20:3(8Z,11Z,14Z)/0:0); Ethanolamine; Hydrogen Ion; O-Phosphoethanolamine; PC(16:1(9Z)/20:3(8Z,11Z,14Z)); PE(16:1(9Z)/20:3(8Z,11Z,14Z)); PE-NMe(16:1(9Z)/20:3(8Z,11Z,14Z)); PE-NMe2(16:1(9Z)/20:3(8Z,11Z,14Z)); PS(16:1(9Z)/20:3(8Z,11Z,14Z)); Phosphorylcholine; Pyrophosphate; S-Adenosylhomocysteine; S-Adenosylmethionine

## References
PMID 16305752, PMID 19393038, PMID 6859873